A KEGG organism pathway
Organism: Chlamydia trachomatis L2b/Ams5 (Prokaryotes > Bacteria > Chlamydiota > Chlamydia)
Derived from the reference map by orthology, which does not show that the pathway is active here.

Genes
L2BAMS5_00705: hypothetical protein [K04056]
L2BAMS5_00709: putative outer membrane porin HofQ [K03219]
L2BAMS5_00090: type III secretion system regulator InvE [K04058]
L2BAMS5_00587: flagellar MS-ring protein [K03222]
L2BAMS5_00590: type III secretion system protein [K03226]
L2BAMS5_00591: flagellar biosynthesis protein FliQ [K03227]
L2BAMS5_00592: flagellar biosynthesis protein FliR [K03228]
L2BAMS5_00092: type III secretion system protein [K03229]
L2BAMS5_00091: type III secretion system protein InvA [K03230]
L2BAMS5_00704: type III secretion system ATPase [K03224; EC 7.4.2.8]
L2BAMS5_00589: type III secretion system protein [K03223]
L2BAMS5_00600: putative outer membrane porin HofQ [K02453]
L2BAMS5_00598: type IV pilin biogenesis protein [K02455]
L2BAMS5_00599: hypothetical protein [K02454; EC 7.4.2.8]
L2BAMS5_00468: bifunctional preprotein translocase subunit SecD/SecF [K12257]
L2BAMS5_00327: preprotein translocase subunit SecE [K03073]
L2BAMS5_00364: preprotein translocase subunit SecG [K03075]
L2BAMS5_00537: preprotein translocase subunit SecY [K03076]
L2BAMS5_00786: preprotein translocase subunit YajC [K03210]
L2BAMS5_00257: putative inner membrane protein translocase component YidC [K03217]
L2BAMS5_00741: preprotein translocase subunit SecA [K03070; EC 7.4.2.8]
L2BAMS5_00874: signal recognition particle-docking protein FtsY [K03110]
L2BAMS5_00027: signal recognition particle protein [K03106; EC 3.6.5.4]

Name of this pathway: Bacterial secretion system - Chlamydia trachomatis L2b/Ams5
KEGG pathway ctlz03070
Class: Environmental Information Processing > Membrane transport

Gram-negative bacteria secrete a wide range of proteins whose functions include biogenesis of organelles, such as pilli and flagella, nutrient acquisition, virulence, and efflux of drugs and other toxins. Six distinct secretion systems have been shown to mediate protein export through the inner and outer membranes of Gram-negative bacteria. These pathways are highly conserved throughout the Gram-negative bacterial species. In Gram-positive bacteria, secreted proteins are commonly translocated across the single membrane by the Sec pathway or the two-arginine (Tat) pathway.
